Lactobacillus rhamnosus strain 784_LRHA (Tjmoutinho/Lactobacillus): Citrate cycle (TCA cycle)
Organism: Lacticaseibacillus rhamnosus
3 reactions and 2 genes.
The model file names no subsystems; reactions are grouped by the subsystem or pathway that their identifiers have in BiGG, VMH, KEGG or MetaCyc, so a group may be only a fragment of its pathway.

- L-Malate <-> H2O + Fumarate in the cytosol. (S)-malate hydro-lyase (fumarate-forming) (EC 4.2.1.2), encoded by 47715__SBML_DOTpSBML_DOT__peg_._2887.
- Lipoamide + 3-Carboxy-1-hydroxypropyl-ThPP <-> TPP + S-Succinyldihydrolipoamide in the cytosol. 3-Carboxy-1-hydroxypropyl-ThPP:lipoamde (EC 1.2.4.2), encoded by 47715__SBML_DOTpSBML_DOT__peg_._2581.
- 2-Oxoglutarate + TPP + H+ -> CO2 + 3-Carboxy-1-hydroxypropyl-ThPP in the cytosol. 2-Oxoglutarate:Thiamin diphosphate 2-oxidoreductase(decarboxylating (EC 1.2.4.2), encoded by 47715__SBML_DOTpSBML_DOT__peg_._2581.